One subsystem of Lactobacillus parafarraginis DSM 18390 = JCM 14109 (Tjmoutinho/Lactobacillus), a genome-scale metabolic model of Lentilactobacillus parafarraginis DSM 18390 = JCM 14109: 11 reactions and 16 genes.
The model file names no subsystems; reactions are grouped by the subsystem or pathway that their identifiers have in BiGG, VMH, KEGG or MetaCyc, so a group may be only a fragment of its pathway.

- H2O + Nicotinamide → NH3 + Niacin in the cytosol. Nicotinamide amidohydrolase (EC 3.5.1.19, 3.5.1.4), encoded by 1423786_._4_._peg_._2673.
- PPi + Nicotinate ribonucleotide ⇌ PRPP + Niacin in the cytosol. Nicotinate D-ribonucleotide:diphosphate phosphoribosyltransferase (EC 2.4.2.11), encoded by 1423786_._4_._peg_._1490 or 1423786_._4_._peg_._2221.
- H+ + PRPP + Quinolinate → CO2 + PPi + Nicotinate ribonucleotide in the cytosol. Nicotinate-nucleotide:pyrophosphate phosphoribosyltransferase (carboxylating) (EC 2.4.2.19), encoded by 1423786_._4_._peg_._2578 or 1423786_._4_._peg_._63.
- ATP + Nicotinate ribonucleotide ⇌ PPi + Deamido-NAD in the cytosol. ATP:nicotinamide-nucleotide adenylyltransferase (EC 2.7.7.1, 2.7.7.18), encoded by 1423786_._4_._peg_._1165 or 1423786_._4_._peg_._1165.
- ATP + NH3 + Deamido-NAD → NAD + PPi + AMP + 2 H+ in the cytosol. deamido-NAD+:ammonia ligase (AMP-forming) (EC 6.3.1.5, 6.3.5.1), encoded by 1423786_._4_._peg_._2220.
- NAD + NADPH ⇌ NADH + NADP in the cytosol. NADPH:NAD+ oxidoreductase (B-specific) (EC 1.6.1.1, 1.6.1.2, 1.6.1.3), encoded by (1423786_._4_._peg_._1722 or 1423786_._4_._peg_._1723) or 1423786_._4_._peg_._1721.
- ATP + N-Ribosylnicotinamide ⇌ ADP + H+ + Nicotinamide ribonucleotide in the cytosol. ATP:N-ribosylnicotinamide 5'-phosphotransferase (EC 2.7.1.22), encoded by 1423786_._4_._peg_._867 or 1423786_._4_._peg_._949 or 1423786_._4_._peg_._950.
- ATP + Nicotinamide ribonucleotide ⇌ NAD + PPi in the cytosol. ATP:nicotinamide-nucleotide adenylyltransferase (EC 2.7.7.1, 2.7.7.18), encoded by 1423786_._4_._peg_._1165.
- ATP + NAD ⇌ NADP + ADP + H+ in the cytosol. ATP:NAD+ 2'-phosphotransferase (EC 2.7.1.23), encoded by 1423786_._4_._peg_._706.
- O2 + L-Aspartate → H2O2 + H+ + Iminoaspartate in the cytosol. L-aspartate:oxygen oxidoreductase (EC 1.4.3.16), encoded by 1423786_._4_._peg_._1981.
- Glycerone-phosphate + Iminoaspartate → 2 H2O + Phosphate + Quinolinate in the cytosol. glycerone phosphate:iminosuccinate alkyltransferase (cyclizing) (EC 2.5.1.72), encoded by 1423786_._4_._peg_._1980.

Genes: 1423786_._4_._peg_._1980, 1423786_._4_._peg_._2578, 1423786_._4_._peg_._63, 1423786_._4_._peg_._2673, 1423786_._4_._peg_._1165, 1423786_._4_._peg_._1722, 1423786_._4_._peg_._1723, 1423786_._4_._peg_._1721, 1423786_._4_._peg_._1490, 1423786_._4_._peg_._2221, 1423786_._4_._peg_._867, 1423786_._4_._peg_._949, 1423786_._4_._peg_._950, 1423786_._4_._peg_._706, 1423786_._4_._peg_._1981, 1423786_._4_._peg_._2220

Subsystem: Nicotinate and nicotinamide metabolism